Citrate cycle (TCA cycle) - Xanthomonas citri subsp. citri Aw12879
KEGG pathway xci00020
Organism: Xanthomonas citri subsp. citri Aw12879 (Prokaryotes > Bacteria > other Gammaproteobacteria > Xanthomonas)
The steps and any description are KEGG's general ones. This genome's genes are matched to them by orthology.
Class: Metabolism > Carbohydrate metabolism

The citrate cycle (TCA cycle, Krebs cycle) is an important aerobic pathway for the final steps of the oxidation of carbohydrates and fatty acids. The cycle starts with acetyl-CoA, the activated form of acetate, derived from glycolysis and pyruvate oxidation for carbohydrates and from beta oxidation of fatty acids. The two-carbon acetyl group in acetyl-CoA is transferred to the four-carbon compound of oxaloacetate to form the six-carbon compound of citrate. In a series of reactions two carbons in citrate are oxidized to CO2 and the reaction pathway supplies NADH for use in the oxidative phosphorylation and other metabolic processes. The pathway also supplies important precursor metabolites including 2-oxoglutarate. At the end of the cycle the remaining four-carbon part is transformed back to oxaloacetate. According to the genome sequence data, many organisms seem to lack genes for the full cycle, but contain genes for specific segments.

## Citrate cycle (TCA cycle, Krebs cycle) (module M00009, complete in this genome)
1) Acetyl-CoA + Oxaloacetate <=> Citrate. Citrate + CoA <=> Acetyl-CoA + H2O + Oxaloacetate (R00351, EC 2.3.3.1, 2.3.3.5). Catalysed by citrate synthase: gltA (XCAW_04080); 2-methylcitrate synthase: gltA (XCAW_01238).
2) Citrate <=> Isocitrate. Citrate <=> cis-Aconitate + H2O (R01325, EC 4.2.1.3). Catalysed by aconitate hydratase 2 / 2-methylisocitrate dehydratase: acnB (XCAW_02514); aconitate hydratase A / 2-methylisocitrate dehydratase: acnA (XCAW_02517). Then: Isocitrate <=> cis-Aconitate + H2O (R01900, EC 4.2.1.3). Catalysed by aconitate hydratase 2 / 2-methylisocitrate dehydratase: acnB; aconitate hydratase A / 2-methylisocitrate dehydratase: acnA. Alternatively: Citrate <=> Isocitrate (R01324, EC 4.2.1.3). Catalysed by aconitate hydratase 2 / 2-methylisocitrate dehydratase: acnB; aconitate hydratase A / 2-methylisocitrate dehydratase: acnA.
3) Isocitrate => 2-Oxoglutarate. Isocitrate + NADP+ <=> Oxalosuccinate + NADPH + H+ (R01899, EC 1.1.1.42). Catalysed by isocitrate dehydrogenase: icd (XCAW_04595). Then: Oxalosuccinate <=> 2-Oxoglutarate + CO2 (R00268, EC 1.1.1.42). Catalysed by isocitrate dehydrogenase: icd. Alternatively: Isocitrate + NADP+ <=> 2-Oxoglutarate + CO2 + NADPH + H+ (R00267, EC 1.1.1.42). Catalysed by isocitrate dehydrogenase: icd. Alternatively: Isocitrate + NAD+ <=> 2-Oxoglutarate + CO2 + NADH + H+ (R00709, EC 1.1.1.41). Catalysed by isocitrate dehydrogenase (NAD+): leuB (XCAW_03534).
4) 2-Oxoglutarate + Enzyme N6-(lipoyl)lysine => [Dihydrolipoyllysine-residue succinyltransferase] S-succinyldihydrolipoyllysine. 2-Oxoglutarate + Thiamin diphosphate <=> 3-Carboxy-1-hydroxypropyl-ThPP + CO2 (R00621, EC 1.2.4.2). Catalysed by 2-oxoglutarate dehydrogenase E1 component: sucA (XCAW_02791). Then: 3-Carboxy-1-hydroxypropyl-ThPP + Enzyme N6-(lipoyl)lysine <=> [Dihydrolipoyllysine-residue succinyltransferase] S-succinyldihydrolipoyllysine + Thiamin diphosphate (R03316, EC 1.2.4.2). Catalysed by 2-oxoglutarate dehydrogenase E1 component: sucA. Alternatively: 2-Oxoglutarate + Enzyme N6-(lipoyl)lysine <=> [Dihydrolipoyllysine-residue succinyltransferase] S-succinyldihydrolipoyllysine + CO2 (R01700, EC 1.2.4.2). Catalysed by 2-oxoglutarate dehydrogenase E1 component: sucA.
5) [Dihydrolipoyllysine-residue succinyltransferase] S-succinyldihydrolipoyllysine <=> Succinyl-CoA + Enzyme N6-(dihydrolipoyl)lysine. Succinyl-CoA + Enzyme N6-(dihydrolipoyl)lysine <=> CoA + [Dihydrolipoyllysine-residue succinyltransferase] S-succinyldihydrolipoyllysine (R02570, EC 2.3.1.61). Catalysed by 2-oxoglutarate dehydrogenase E2 component (dihydrolipoamide succinyltransferase): aceF (XCAW_02792).
6) Enzyme N6-(dihydrolipoyl)lysine <=> Enzyme N6-(lipoyl)lysine. Enzyme N6-(dihydrolipoyl)lysine + NAD+ <=> Enzyme N6-(lipoyl)lysine + NADH + H+ (R07618, EC 1.8.1.4). Catalysed by dihydrolipoyl dehydrogenase: lpd (XCAW_02793), lpd (XCAW_04361).
7) Succinyl-CoA <=> Succinate. ATP + Succinate + CoA <=> ADP + Orthophosphate + Succinyl-CoA (R00405, EC 6.2.1.5). Catalysed by succinyl-CoA synthetase alpha subunit: sucD (XCAW_01094); succinyl-CoA synthetase beta subunit: sucC (XCAW_01093).
8) Succinate <=> Fumarate. Quinone + Succinate <=> Hydroquinone + Fumarate (R02164, EC 1.3.5.1). Catalysed by succinate dehydrogenase flavoprotein subunit: sdhA (XCAW_01745); succinate dehydrogenase iron-sulfur subunit: frdB (XCAW_01743); succinate dehydrogenase cytochrome b subunit: sdhC (XCAW_01747); succinate dehydrogenase membrane anchor subunit: sdhD (XCAW_01746).
9) Fumarate <=> (S)-Malate. (S)-Malate <=> Fumarate + H2O (R01082, EC 4.2.1.2). Catalysed by fumarate hydratase, class I: ttdA (XCAW_02883); fumarate hydratase, class II: fumC (XCAW_02784).
10) (S)-Malate <=> Oxaloacetate. (S)-Malate + NAD+ <=> Oxaloacetate + NADH + H+ (R00342, EC 1.1.1.37). Catalysed by malate dehydrogenase: mdh (XCAW_03576).

## Further reactions
* Pyruvate + Thiamin diphosphate => 2-(alpha-Hydroxyethyl)thiamine diphosphate. Pyruvate + Thiamin diphosphate <=> 2-(alpha-Hydroxyethyl)thiamine diphosphate + CO2 (R00014, EC 1.2.4.1). Catalysed by pyruvate dehydrogenase E1 component: aceE (XCAW_00990).
* 2-(alpha-Hydroxyethyl)thiamine diphosphate + Enzyme N6-(lipoyl)lysine <=> [Dihydrolipoyllysine-residue acetyltransferase] S-acetyldihydrolipoyllysine + Thiamin diphosphate (R03270, EC 1.2.4.1). Catalysed by pyruvate dehydrogenase E1 component: aceE.

## Modules complete in this genome
* Citrate cycle, first carbon oxidation, oxaloacetate => 2-oxoglutarate (M00010)
* Citrate cycle, second carbon oxidation, 2-oxoglutarate => oxaloacetate (M00011)
* Citrate cycle (TCA cycle, Krebs cycle) (M00009)
* Methylcitrate cycle (M00982)
